UDP-N-acetylmuramoyl-pentapeptide biosynthesis I (meso-diaminopimelate containing) in an organism or community that the file does not name
Subsystem of GCA_000020225.1 (dienerlab/2026_strain_course), a genome-scale metabolic model of an organism or community that the file does not name. It holds 9 reactions and 7 genes.

reaction | equation | compartment | EC | gene rule | PMID
Phosphoenolpyruvate:UDP-N-acetyl-D-glucosamine 1-carboxyvinyl-transferase | Phosphoenolpyruvate + UDP-N-acetylglucosamine → Phosphate + UDP-N-acetylglucosamine enolpyruvate | cytosol | 2.5.1.7 | CP001071_1_1906 | -
UDP-N-acetylmuramate:NADP+ oxidoreductase | H+ + NADH + UDP-N-acetylglucosamine enolpyruvate → NAD + UDP-MurNAc | cytosol | 1.3.1.98 | CP001071_1_665 | -
UDP-N-acetylmuramate:L-alanine ligase (ADP-forming) | ATP + L-Alanine + UDP-MurNAc → Phosphate + H+ + ADP + UDP-N-acetylmuramoyl-L-alanine | cytosol | 6.3.2.8 | CP001071_1_665 or CP001071_1_686 | -
UDP-N-acetylmuramoyl-L-alanine:D-glutamate ligase(ADP-forming) | ATP + D-Glutamate + UDP-N-acetylmuramoyl-L-alanine → Phosphate + H+ + ADP + UDP-N-acetylmuramoyl-L-alanyl-D-glutamate | cytosol | 6.3.2.9 | CP001071_1_661 | -
UDP-N-acetylmuramoyl-L-alanyl-D-glutamate:(L)-meso-2,6-diaminoheptanedioate gamma-ligase (ADP-forming) | ATP + meso-2,6-Diaminopimelate + UDP-N-acetylmuramoyl-L-alanyl-D-glutamate → Phosphate + H+ + ADP + UDP-N-acetylmuramoyl-L-alanyl-D-gamma-glutamyl-meso-2-6-diaminopimelate | cytosol | 6.3.2.13 | CP001071_1_658 | -
UDP-N-acetylmuramoyl-L-alanyl-D-glutamyl-meso-2,6-diaminoheptanedioate:D-alanyl-D-alanine ligase(ADP-forming) | ATP + Ala-Ala + UDP-N-acetylmuramoyl-L-alanyl-D-gamma-glutamyl-meso-2-6-diaminopimelate → Phosphate + H+ + ADP + UDP-N-acetylmuramoyl-L-alanyl-D-glutamyl-6-carboxy-L-lysyl-D-alanyl- D-alanine | cytosol | 6.3.2.10 | CP001071_1_659 | -
UDP-N-acetylmuramate:NADP+ oxidoreductase | H+ + NADPH + UDP-N-acetylglucosamine enolpyruvate → NADP + UDP-MurNAc | cytosol | 1.3.1.98 | CP001071_1_665 | -
D-AlanineD-Alanine ligase (ADP-forming) | ATP + 2 D-Alanine → Phosphate + H+ + ADP + Ala-Ala | cytosol | 6.3.2.4 | CP001071_1_666 | -
UDP-N-acetylmuramoyl-L-alanyl-D-glutamyl-L-lysine:alanyl-D-alanine ligase (ADP-forming) | ATP + Ala-Ala + UDP-N-acetylmuramoyl-L-alanyl-D-glutamyl-L-lysine → Phosphate + H+ + ADP + UDP-N-acetylmuramoyl-L-alanyl-D-glutamyl-L-lysyl-D-alanyl-D-alanine | cytosol | 6.3.2.10 | CP001071_1_659 | -